Phenylalanine, tyrosine, and tryptophan biosynthesis (aromatic amino acids) in Saccharomyces cerevisiae S288C
Subsystem of S. cerevisiae genome-scale model (Sophlechim/Modelagem-in-silico-de-plataformas-microbianas-em-escala-gen-mica), a genome-scale metabolic model of Saccharomyces cerevisiae S288C. It holds 52 reactions and 28 genes.

reaction | equation | compartment | EC | gene rule | PMID
Phospho-2-keto-3-deoxyheptonate aldolase | D-erythrose 4-phosphate_C4H9O7P + phosphoenolpyruvate_C3H5O6P -> 2-dehydro-3-deoxy-D-arabino-heptonate 7-phosphate_C7H13O10P + phosphate_H3O4P | cytosol | 2.5.1.54 | ARO4 [YBR249C] | -
3-dehydroquinate synthase | 2-dehydro-3-deoxy-D-arabino-heptonate 7-phosphate_C7H13O10P -> 3-dehydroquinate_C7H10O6 + phosphate_H3O4P | cytosol | 4.2.3.4 | ARO1 [YDR127W] | -
3-dehydroquinate dehydratase | 3-dehydroquinate_C7H10O6 -> 3-dehydroshikimate_C7H8O5 | cytosol | 4.2.1.10 | ARO1 [YDR127W] | -
Shikimate dehydrogenase | 3-dehydroshikimate_C7H8O5 + NADPH_C21H30N7O17P3 -> NADP(+)_C21H28N7O17P3 + shikimate_C7H10O5 | cytosol | 1.1.1.25 | ARO1 [YDR127W] | -
Prephenate dehydrogenase [NADP+] | NADP(+)_C21H28N7O17P3 + prephenate_C10H10O6 -> 3-(4-hydroxyphenyl)pyruvate_C9H8O4 + CO2_CO2 + NADPH_C21H30N7O17P3 | cytosol | 1.3.1.13 | TYR1 [YBR166C] | -
Kynurenine 3-monooxygenase | L-kynurenine_C10H12N2O3 + NADPH_C21H30N7O17P3 + oxygen -> 3-hydroxykynurenine_C10H12N2O4 + NADP(+)_C21H28N7O17P3 | cytosol | 1.14.13.9 | BNA4 [YBL098W] | -
Kynureninase | 3-hydroxykynurenine_C10H12N2O4 -> 3-hydroxyanthranilate_C7H7NO3 + L-alanine_C3H7NO2 | cytosol | 3.7.1.3 | BNA5 [YLR231C] | -
3-hydroxyanthranilate 3,4-dioxygenase | 3-hydroxyanthranilate_C7H7NO3 + oxygen -> 2-amino-3-carboxymuconate semialdehyde_C7H7NO5 | cytosol | 1.13.11.6 | BNA1 [YJR025C] | -
Picolinic acid decarboxylase | 2-amino-3-carboxymuconate semialdehyde_C7H7NO5 -> 2-aminomuconic 6-semialdehyde_C6H7NO3 + CO2_CO2 | cytosol | 4.1.1.45 | - | -
Hypothetical enzyme | 2-aminomuconic 6-semialdehyde_C6H7NO3 + NAD(+)_C21H27N7O14P2 -> 2-aminomuconate_C6H7NO4 + NADH_C21H29N7O14P2 | cytosol | 1.2.1.32 | - | -
Hypothetical enzyme | 2-aminomuconate_C6H7NO4 + NADPH_C21H30N7O17P3 -> 2-oxoadipate_C6H8O5 + NADP(+)_C21H28N7O17P3 + NH3_H3N | cytosol | 1.5.1.- | - | -
Magnesium-activated aldehyde dehydrogenase, cytosolic | acetaldehyde_C2H4O + NADP(+)_C21H28N7O17P3 -> acetate_C2H4O2 + NADPH_C21H30N7O17P3 | cytosol | 1.2.1.3 | ALD6 [YPL061W] | -
Aromatic amino acid aminotransferase 1 | 3-(4-hydroxyphenyl)pyruvate_C9H8O4 + L-glutamate_C5H9NO4 -> 2-oxoglutarate_C5H6O5 + L-tyrosine_C9H11NO3 | cytosol | 2.6.1.- | ARO8 [YGL202W] | -
Aspartate aminotransferase, mitochondrial | 3-(4-hydroxyphenyl)pyruvate_C9H8O4 + L-glutamate_C5H9NO4 <-> 2-oxoglutarate_C5H6O5 + L-tyrosine_C9H11NO3 | cytosol | 2.6.1.1 | AAT1 [YKL106W] | -
Aspartate aminotransferase, cytoplasmic | 3-(4-hydroxyphenyl)pyruvate_C9H8O4 + L-glutamate_C5H9NO4 <-> 2-oxoglutarate_C5H6O5 + L-tyrosine_C9H11NO3 | cytosol | 2.6.1.1 | AAT2 [YLR027C] | -
Aromatic amino acid aminotransferase 2 | L-glutamate_C5H9NO4 + phenylpyruvate_C9H8O3 <-> 2-oxoglutarate_C5H6O5 + L-phenylalanine_C9H11NO2 | cytosol | 2.6.1.- | ARO9 [YHR137W] | -
Aromatic amino acid aminotransferase 2 | 3-(4-hydroxyphenyl)pyruvate_C9H8O4 + L-glutamate_C5H9NO4 -> 2-oxoglutarate_C5H6O5 + L-tyrosine_C9H11NO3 | cytosol | 2.6.1.- | ARO9 [YHR137W] | -
4-hydroxyphenylpyruvate dioxygenase | 3-(4-hydroxyphenyl)pyruvate_C9H8O4 + oxygen -> CO2_CO2 + homogentisate_C8H8O4 | cytosol | 1.3.11.27 | - | -
Homogentisate 1,2-dioxygenase | homogentisate_C8H8O4 + oxygen -> 4-maleylacetoacetate_C8H8O6 | cytosol | 1.13.11.5 | - | -
Maleyl-acetoacetate isomerase | 4-maleylacetoacetate_C8H8O6 -> 4-fumarylacetoacetate_C8H8O6 | cytosol | 5.2.1.2 | - | -
Fumarylacetoacetase | 4-fumarylacetoacetate_C8H8O6 -> acetoacetate_C4H6O3 + fumarate_C4H4O4 | cytosol | 3.7.1.2 | - | -
Shikimate kinase | ATP_C10H16N5O13P3 + shikimate_C7H10O5 -> ADP_C10H15N5O10P2 + shikimate 3-phosphate_C7H11O8P | cytosol | 2.7.1.71 | ARO1 [YDR127W] | -
3-phosphoshikimate 1-carboxyvinyltransferase | phosphoenolpyruvate_C3H5O6P + shikimate 3-phosphate_C7H11O8P -> 5-O-(1-carboxyvinyl)-3-phosphoshikimate_C10H13O10P + phosphate_H3O4P | cytosol | 2.5.1.19 | ARO1 [YDR127W] | -
Chorismate synthase | 5-O-(1-carboxyvinyl)-3-phosphoshikimate_C10H13O10P -> chorismate_C10H10O6 + phosphate_H3O4P | cytosol | 4.2.3.5 | ARO2 [YGL148W] | -
Chorismate mutase | chorismate_C10H10O6 -> prephenate_C10H10O6 | cytosol | 5.4.99.5 | ARO7 [YPR060C] | -
Prephenate dehydratase | prephenate_C10H10O6 -> CO2_CO2 + phenylpyruvate_C9H8O3 | cytosol | 4.2.1.51 | PHA2 [YNL316C] | -
Prephanate dehydrogenase | NAD(+)_C21H27N7O14P2 + prephenate_C10H10O6 -> 3-(4-hydroxyphenyl)pyruvate_C9H8O4 + CO2_CO2 + NADH_C21H29N7O14P2 | cytosol | 1.3.1.12 | - | -
Anthranilate synthase component 1 | chorismate_C10H10O6 + L-glutamine_C5H10N2O3 -> anthranilate_C7H7NO2 + L-glutamate_C5H9NO4 + pyruvate_C3H4O3 | cytosol | 4.1.3.27 | TRP2 [YER090W] | -
Anthranilate phosphoribosyltransferase | 5-phospho-alpha-D-ribose 1-diphosphate_C5H13O14P3 + anthranilate_C7H7NO2 -> N-(5-phospho-D-ribosyl)anthranilate_C12H16NO9P + diphosphate_H4O7P2 | cytosol | 2.4.2.18 | TRP4 [YDR354W] | -
N-(5'-phosphoribosyl)anthranilate isomerase | N-(5-phospho-D-ribosyl)anthranilate_C12H16NO9P -> 1-(2-carboxyphenylamino)-1-deoxy-D-ribulose 5-phosphate_C12H16NO9P | cytosol | 5.3.1.24 | TRP1 [YDR007W] | -
Indole-3-glycerol phosphate synthase | 1-(2-carboxyphenylamino)-1-deoxy-D-ribulose 5-phosphate_C12H16NO9P -> CO2_CO2 + 1-(indol-3-yl)glycerol 3-phosphate_C11H14NO6P | cytosol | 4.1.1.48 | TRP3 [YKL211C] | -
Tryptophan synthase | 1-(indol-3-yl)glycerol 3-phosphate_C11H14NO6P + L-serine_C3H7NO3 -> D-glyceraldehyde 3-phosphate_C3H7O6P + L-tryptophan_C11H12N2O2 | cytosol | 4.2.1.20 | TRP5 [YGL026C] | -
Indoleamine 2,3-dioxygenase family protein | L-tryptophan_C11H12N2O2 + oxygen -> L-formylkynurenine_C11H12N2O4 | cytosol | 1.13.11.- | BNA2 [YJR078W] | -
Kynurenine formamidase | L-formylkynurenine_C11H12N2O4 -> formate_CH2O2 + L-kynurenine_C10H12N2O3 | cytosol | 3.5.1.9 | - | -
Kynureninase | L-kynurenine_C10H12N2O3 -> anthranilate_C7H7NO2 + L-alanine_C3H7NO2 | cytosol | 3.7.1.3 | BNA5 [YLR231C] | -
Glutamine amidotransferase | chorismate_C10H10O6 + L-glutamine_C5H10N2O3 -> anthranilate_C7H7NO2 + L-glutamate_C5H9NO4 + pyruvate_C3H4O3 | cytosol | 4.1.3.27 | TRP3 [YKL211C] | -
Anthranilate synthase component 2 | chorismate_C10H10O6 -> 4-hydroxybenzoate_C7H6O3 + pyruvate_C3H4O3 | cytosol | - | TRP3 [YKL211C] | -
Phospho-2-keto-3-deoxyheptonate aldolase | D-erythrose 4-phosphate_C4H9O7P + phosphoenolpyruvate_C3H5O6P -> 2-dehydro-3-deoxy-D-arabino-heptonate 7-phosphate_C7H13O10P + phosphate_H3O4P | cytosol | 2.5.1.54 | ARO3 [YDR035W] | -
Aldehyde dehydrogenase [NAD(P)+] 1 | acetaldehyde_C2H4O + NAD(+)_C21H27N7O14P2 -> acetate_C2H4O2 + NADH_C21H29N7O14P2 | cytosol | 1.2.1.5 | ALD2 [YMR170C] | -
Aldehyde dehydrogenase [NAD(P)+] 2 | acetaldehyde_C2H4O + NAD(+)_C21H27N7O14P2 -> acetate_C2H4O2 + NADH_C21H29N7O14P2 | cytosol | 1.2.1.5 | ALD3 [YMR169C] | -
Potassium-activated aldehyde dehydrogenase, mitochondrial | acetaldehyde_C2H4O + NAD(+)_C21H27N7O14P2 -> acetate_C2H4O2 + NADH_C21H29N7O14P2 | mitochondrion | 1.2.1.3 | ALD4 [YOR374W] | -
Potassium-activated aldehyde dehydrogenase, mitochondrial | acetaldehyde_C2H4O + NADP(+)_C21H28N7O17P3 -> acetate_C2H4O2 + NADPH_C21H30N7O17P3 | mitochondrion | 1.2.1.3 | ALD4 [YOR374W] | -
Aldehyde dehydrogenase 5, mitochondrial | acetaldehyde_C2H4O + NADP(+)_C21H28N7O17P3 -> acetate_C2H4O2 + NADPH_C21H30N7O17P3 | mitochondrion | 1.2.1.3 | ALD5 [YER073W] | -
Probable amidase | 2-phenylacetamide_C8H9NO -> NH3_H3N + phenylacetic acid_C8H8O2 | cytosol | 3.5.1.4 | AMD2 [YDR242W] | -
Probable amidase | indole-3-acetamide_C10H10N2O -> indole-3-acetate_C10H9NO2 + NH3_H3N | cytosol | 3.5.1.4 | AMD2 [YDR242W] | -
Diamine transaminase | acetyl-CoA_C23H38N7O17P3S + spermidine_C7H19N3 -> coenzyme A_C21H36N7O16P3S + N1-acetylspermidine_C9H21N3O | cytosol | 2.6.1.29 | - | -
Polyamine oxidase | N1-acetylspermidine_C9H21N3O + oxygen -> 3-aminopropanal_C3H7NO + hydrogen peroxide_H2O2 + N-acetylputrescine_C6H14N2O | cytosol | 1.5.3.11 | - | -
Peroxisomal catalase A | 2 hydrogen peroxide_H2O2 -> oxygen | cytosol | 1.11.1.6 | CTA1 [YDR256C] | -
Catalase T | 2 hydrogen peroxide_H2O2 -> oxygen | cytosol | 1.11.1.6 | CTT1 [YGR088W] | -
Polyamine oxidase | N-acetylputrescine_C6H14N2O + oxygen -> 3-aminopropanal_C3H7NO + 4-aminobutanal_C4H9NO + hydrogen peroxide_H2O2 | cytosol | 1.5.3.11 | - | -
Diamine transaminase | acetyl-CoA_C23H38N7O17P3S + spermine_C10H26N4 -> coenzyme A_C21H36N7O16P3S + N1-acetylspermine_C12H28N4O | cytosol | 2.6.1.29 | - | -
Polyamine oxidase | N1-acetylspermine_C12H28N4O + oxygen -> 3-aminopropanal_C3H7NO + hydrogen peroxide_H2O2 + N1-acetylspermidine_C9H21N3O | cytosol | 1.5.3.11 | - | -